AGORA2 Escherichia coli KTE43: Glycine, serine, alanine, and threonine metabolism
Organism: Escherichia coli KTE43
24 reactions and 44 genes.

1. O3-Acetyl-L-serine acetate-lyase (adding 3,4-dihydroxypyridin-1-yl) (ALSAR)
   3,4-Dihydroxypyridine + O-Acetyl-L-serine <-> 3-(3,4-Dihydroxypyridin-1-yl)-L-alanine + Acetate + 2 H+  (cytosol)
   Genes: WGG_RS08045 or WP_000066002.1

2. aspartate kinase, irreversible (ASPKi)
   L-aspartate + ATP -> 4-Phospho-L-aspartate + ADP  (cytosol)
   Genes: 1169360.3.4188.peg or 1169360.3.4281.peg or 1169360.3.46.peg

3. aspartate-semialdehyde dehydrogenase (ASAD), EC 1.2.1.11
   L-Aspartate 4-semialdehyde + NADP+ + phosphate <-> 4-Phospho-L-aspartate + H+ + NADPH  (cytosol)
   Genes: 1169360.3.3651_2.peg

4. Choline sulfate sulfohydrolase (CHOLSH), EC 3.1.6.6
   Choline sulfate + H2O -> Choline + H+ + sulfate  (cytosol)
   Genes: WGG_RS04385

5. choline dehydrogenase (CHOLD), EC 1.1.1.-, 1.1.1.1
   Choline + NAD+ -> betaine aldehyde + H+ + NADH  (cytosol)
   Genes: (WP_001582649.1 or WGG_RS21160) or (WGG_RS04855 or WP_000737378.1 or WP_000234751.1 or WGG_RS15210 or WGG_RS03350 or WGG_RS21090 or WGG_RS00865 or WGG_RS16090 or WGG_RS19425 or WP_001058819.1)

6. betaine-aldehyde dehydrogenase (BETALDHx), EC 1.2.1.8
   betaine aldehyde + H2O + NAD+ -> glycine betaine + 2 H+ + NADH  (cytosol)
   Genes: WGG_RS21155

7. betaine-aldehyde dehydrogenase (BETALDHy), EC 1.2.1.8
   betaine aldehyde + H2O + NADP+ -> glycine betaine + 2 H+ + NADPH  (cytosol)
   Genes: WGG_RS21155

8. homoserine dehydrogenase (NADH) (HSDx), EC 1.1.1.3
   L-homoserine + NAD+ <-> L-Aspartate 4-semialdehyde + H+ + NADH  (cytosol)
   Genes: 1169360.3.4188_1.peg or 1169360.3.46_1.peg

9. homoserine dehydrogenase (NADPH) (HSDy), EC 1.1.1.3
   L-homoserine + NADP+ <-> L-Aspartate 4-semialdehyde + H+ + NADPH  (cytosol)
   Genes: 1169360.3.4188.peg or 1169360.3.46.peg

10. homoserine kinase (HSK), EC 2.7.1.39
   ATP + L-homoserine -> ADP + H+ + O-phosphonato-L-homoserine(2-)  (cytosol)
   Genes: 1169360.3.47_6.peg

11. Threonine Synthase (THRS), EC 4.2.3.1
   H2O + O-phosphonato-L-homoserine(2-) -> phosphate + L-threonine  (cytosol)
   Genes: 1169360.3.48.peg

12. Threonine aldolase (THRAi)
   L-threonine -> Acetaldehyde + Glycine  (cytosol)
   Genes: 1169360.3.990.peg

13. glycine-cleavage complex (GCCa), EC 1.4.4.2
   Glycine + H+ + Lipoylprotein -> S-Aminomethyldihydrolipoylprotein + CO2  (cytosol)
   Genes: WGG_RS08420

14. glycine cleavage complex (GCCb), EC 2.1.2.10
   S-Aminomethyldihydrolipoylprotein + 5,6,7,8-Tetrahydrofolate -> Dihydrolipolprotein + 5,10-Methylenetetrahydrofolate + Ammonium  (cytosol)
   Genes: (WGG_RS08415 and WGG_RS08410) or (WP_001028626.1 or WGG_RS10275)

15. glycine-cleavage complex (GCCc), EC 1.8.1.4
   Dihydrolipolprotein + NAD+ -> H+ + Lipoylprotein + NADH  (cytosol)
   Genes: WGG_RS22275 or (WGG_RS08415 and WGG_RS08420) or unknown genes and WGG_RS08415)

16. Glycine Hydroxymethyltransferase, Reversible (GHMT2r), EC 2.1.2.1
   L-serine + 5,6,7,8-Tetrahydrofolate <-> Glycine + H2O + 5,10-Methylenetetrahydrofolate  (cytosol)
   Genes: 1169360.3.2730.peg

17. glycine C-acetyltransferase (GLYAT), EC 2.3.1.29
   Acetyl-CoA + Glycine <-> L-2-amino-3-oxobutanoic acid + CoA  (cytosol)
   Genes: 1169360.3.3180_5.peg or 1169360.3.3850_4.peg

18. L-threonine dehydrogenase (THRD), EC 1.1.1.103
   NAD+ + L-threonine -> L-2-amino-3-oxobutanoic acid + H+ + NADH  (cytosol)
   Genes: 1169360.3.3849.peg

19. L-Threonine Deaminase (THRD_L), EC 4.3.1.19
   L-threonine -> 2-Oxobutanoate + Ammonium  (cytosol)
   Genes: 1169360.3.3332_2.peg or 1169360.3.4000_3.peg

20. O-carbamoyl-L-serine ammonia-lyase (decarboxylating; pyruvate-forming) (OCSERAL)
   H2O + H+ + O-Carbamoyl-L-serine <-> CO2 + 2 Ammonium + Pyruvate  (cytosol)
   Genes: WP_000626404.1

21. 3-Phospho-D-glycerateNAD+ 2-oxidoreductase (PGCDr), EC 1.1.1.95
   3-Phospho-D-glycerate + NAD+ <-> 3-phosphonatooxypyruvate(3-) + H+ + NADH  (cytosol)
   Genes: 1169360.3.1199.peg or 1169360.3.2994.peg

22. Phosphoserine Transaminase (PSERT), EC 2.6.1.52
   3-phosphonatooxypyruvate(3-) + L-glutamate -> 2-Oxoglutarate + O-Phospho-L-serine  (cytosol)
   Genes: 1169360.3.1032_2.peg

23. Phosphoserine Phosphatase (L-Serine) (PSP_L), EC 3.1.3.3
   H2O + O-Phospho-L-serine -> phosphate + L-serine  (cytosol)
   Genes: 1169360.3.27_4.peg

24. d_Serine deaminase (SERD_D), EC 4.3.1.18
   D-serine -> Ammonium + Pyruvate  (cytosol)
   Genes: WP_000426396.1 or WGG_RS10845

Genes: WGG_RS08045, WP_000066002.1, 1169360.3.3651_2.peg, 1169360.3.4188.peg, 1169360.3.4281.peg, 1169360.3.46.peg, WGG_RS21155, WP_001582649.1, WGG_RS21160, WGG_RS04855, WP_000737378.1, WP_000234751.1, WGG_RS15210, WGG_RS03350, WGG_RS21090, WGG_RS00865, WGG_RS16090, WGG_RS19425, WP_001058819.1, WGG_RS04385, WGG_RS08420, WGG_RS08415, WGG_RS08410, WP_001028626.1, WGG_RS10275, WGG_RS22275, 1169360.3.2730.peg, 1169360.3.3180_5.peg, 1169360.3.3850_4.peg, 1169360.3.4188_1.peg, 1169360.3.46_1.peg, 1169360.3.47_6.peg, WP_000626404.1, 1169360.3.1199.peg, 1169360.3.2994.peg, 1169360.3.1032_2.peg, 1169360.3.27_4.peg, WP_000426396.1, WGG_RS10845, 1169360.3.990.peg, 1169360.3.3849.peg, 1169360.3.3332_2.peg, 1169360.3.4000_3.peg, 1169360.3.48.peg